Folate biosynthesis - Lactobacillus helveticus R0052
KEGG pathway lhr00790
Organism: Lactobacillus helveticus R0052 (Prokaryotes > Bacteria > Bacilli > Lactobacillus)
Derived from the reference map by orthology, which does not show that the pathway is active here.
Class: Metabolism > Metabolism of cofactors and vitamins

## Reactions
  Dihydropteroate => Dihydrofolate. ATP + Dihydropteroate + L-Glutamate <=> ADP + Orthophosphate + Dihydrofolate (R02237, EC 6.3.2.12, 6.3.2.17). Catalysed by dihydrofolate synthase / folylpolyglutamate synthase: R0052_07730.
  Dihydrofolate <=> Tetrahydrofolate. Tetrahydrofolate + NAD+ <=> Dihydrofolate + NADH + H+ (R00936, EC 1.5.1.3). Catalysed by dihydrofolate reductase: R0052_07175.
  Dihydrofolate <=> Tetrahydrofolate. Tetrahydrofolate + NADP+ <=> Dihydrofolate + NADPH + H+ (R00939, EC 1.5.1.3). Catalysed by dihydrofolate reductase: R0052_07175.
  Dihydrofolate <=> Folate. Dihydrofolate + NAD+ <=> Folate + NADH + H+ (R02235, EC 1.5.1.3). Catalysed by dihydrofolate reductase: R0052_07175.
  Folate => Tetrahydrofolate. Tetrahydrofolate + 2 NAD+ <=> Folate + 2 NADH + 2 H+ (R00937, EC 1.5.1.3). Catalysed by dihydrofolate reductase: R0052_07175.
  Tetrahydrofolate <=> THF-L-glutamate. ATP + Tetrahydrofolate + L-Glutamate <=> ADP + Orthophosphate + THF-L-glutamate (R00942, EC 6.3.2.17). Catalysed by dihydrofolate synthase / folylpolyglutamate synthase: R0052_07730.
  Folate => Tetrahydrofolate. Tetrahydrofolate + 2 NADP+ <=> Folate + 2 NADPH + 2 H+ (R00940, EC 1.5.1.3). Catalysed by dihydrofolate reductase: R0052_07175.
  Dihydrofolate <=> Folate. Dihydrofolate + NADP+ <=> Folate + NADPH + H+ (R02236, EC 1.5.1.3). Catalysed by dihydrofolate reductase: R0052_07175.
  7,8-Dihydrobiopterin => Tetrahydrobiopterin. Tetrahydrobiopterin + NADP+ <=> 7,8-Dihydrobiopterin + NADPH + H+ (R11765, EC 1.5.1.3). Catalysed by dihydrofolate reductase: R0052_07175.
  THF-polyglutamate <=> THF-polyglutamate. ATP + THF-polyglutamate(n) + L-Glutamate <=> ADP + Orthophosphate + THF-polyglutamate(n+1) (R04241, EC 6.3.2.17). Catalysed by dihydrofolate synthase / folylpolyglutamate synthase: R0052_07730.
